One subsystem of 1121360.3 (emmamglass/ProbioticsAndWomensHealth), a genome-scale metabolic model of Corynebacterium freiburgense DSM 45254: 15 reactions and 16 genes.
The model file names no subsystems; reactions are grouped by the subsystem or pathway that their identifiers have in BiGG, VMH, KEGG or MetaCyc, so a group may be only a fragment of its pathway.
The model names genes by KEGG entries, such as pmon:X969_00225. These are probably homologs, not this organism's own genes.

1. 6-hydroxy-3-succinoylpyridine hydrolase, EC 3.7.1.-
   4-(6-Hydroxypyridin-3-yl)-4-oxobutanoate + H2O <-> 4-Oxobutanoate + 2,5-Dihydroxypyridine  (cytosol)
   Genes: pmon:X969_00225

2. NAD diphosphatase, EC 3.6.1.22, 3.6.1.9
   H2O + NAD -> AMP + 2 H+ + Nicotinamide ribonucleotide  (cytosol)
   Genes: chm:B842_02940 or mpa:MAP_3299c

3. Atp:Nicotinamide-Nucleotide Adenylyltransferase, Nucleus, EC 2.7.7.1, 2.7.7.18
   Nicotinamide ribonucleotide + ATP <-> NAD + PPi  (cytosol)
   Genes: mul:MUL_3692 or saal:L336_0198 or cei:CEPID_09630

4. ATP:N-ribosylnicotinamide 5'-phosphotransferase, EC 2.7.1.22
   ATP + N-Ribosylnicotinamide <-> ADP + H+ + Nicotinamide ribonucleotide  (cytosol)
   Genes: saal:L336_0198

5. Nicotinamide ribonucleotide phosphohydrolase, EC 3.1.3.5
   H2O + Nicotinamide ribonucleotide <-> Phosphate + N-Ribosylnicotinamide  (cytosol)
   Genes: bih:BIP78_1623 or ibu:IB211_02953c

6. N-Ribosylnicotinamide:orthophosphate ribosyltransferase, EC 2.4.2.1
   N-Ribosylnicotinamide + Phosphate <-> Nicotinamide + H+ + Ribose 1-phosphate  (cytosol)
   Genes: dco:SAMEA4475696_1018

7. Nicotinamidase, EC 3.5.1.19, 3.5.1.4
   H2O + Nicotinamide <-> NH3 + Niacin  (cytosol)
   Genes: cmq:B840_10135

8. Nicotinate D-ribonucleoside:orthophosphate ribosyltransferase, EC 2.4.2.1
   Nicotinate D-ribonucleoside + Phosphate <-> H+ + Niacin + Ribose 1-phosphate  (cytosol)
   Genes: dco:SAMEA4475696_1018

9. Nicotinate Phosphoribosyltransferase, EC 2.4.2.11
   PPi + Nicotinate ribonucleotide <-> PRPP + Niacin  (cytosol)
   Genes: cef:CE2412 or aaxa:NCTC10138_01451

10. Nicotinamide-D-ribonucleotide amidohydrolase, EC 3.5.1.42
   H2O + Nicotinamide ribonucleotide <-> NH3 + Nicotinate ribonucleotide  (cytosol)
   Genes: chn:A605_08510

11. Atp:Nicotinamide-Nucleotide Adenylyltransferase, Nucleus, EC 2.7.7.1, 2.7.7.18
   Nicotinate ribonucleotide + ATP -> PPi + Deamido-NAD  (cytosol)
   Genes: mul:MUL_3692 or saal:L336_0198 or cei:CEPID_09630

12. Nad(+) Synthetase, EC 6.3.1.5, 6.3.5.1
   NH3 + Deamido-NAD + ATP -> PPi + AMP + NAD + 2 H+  (cytosol)
   Genes: chm:B842_10625

13. Deamino-NAD+ nucleotidohydrolase, EC 3.6.1.22, 3.6.1.9
   H2O + Deamido-NAD <-> AMP + 2 H+ + Nicotinate ribonucleotide  (cytosol)
   Genes: chm:B842_02940 or mpa:MAP_3299c

14. Nicotinate D-ribonucleotide phosphohydrolase, EC 3.1.3.5
   H2O + Nicotinate ribonucleotide -> Phosphate + Nicotinate D-ribonucleoside  (cytosol)
   Genes: bih:BIP78_1623 or ibu:IB211_02953c

15. Rxnbwi-19.X, EC 2.7.1.23
   ATP + NAD <-> NADP + ADP + H+  (cytosol)
   Genes: actn:L083_6440 or cef:CE1547

Genes: chm:B842_10625, mul:MUL_3692, saal:L336_0198, cei:CEPID_09630, dco:SAMEA4475696_1018, pmon:X969_00225, cef:CE2412, aaxa:NCTC10138_01451, bih:BIP78_1623, ibu:IB211_02953c, chm:B842_02940, mpa:MAP_3299c, cmq:B840_10135, actn:L083_6440, cef:CE1547, chn:A605_08510

Subsystem: Nicotinate and nicotinamide metabolism